One subsystem of ecModel_batch (SysBioChalmers/EnzymeConstrained_humanModels), a genome-scale metabolic model of Homo sapiens: 3590 reactions and 330 genes (part 2 of 15).

265. (No5)
   4.6296e-05 prot_P51161 [extracellular] + pmet_HMR_0400 [extracellular] -> gamma-linolenate [cytosol]
   Genes: FABP6

266. (arm)
   henicosanoic acid -> pmet_HMR_0308  (extracellular)
   Genes: SLC27A1 or SLC27A3 or FABP5 or SLC27A4 or FABP6

267. (No1)
   4.6296e-05 prot_Q6PCB7 [extracellular] + pmet_HMR_0308 [extracellular] -> henicosanoic acid [cytosol]
   Genes: SLC27A1

268. (No2)
   4.6296e-05 prot_Q5K4L6 [extracellular] + pmet_HMR_0308 [extracellular] -> henicosanoic acid [cytosol]
   Genes: SLC27A3

269. (No3)
   4.6296e-05 prot_Q01469 [extracellular] + pmet_HMR_0308 [extracellular] -> henicosanoic acid [cytosol]
   Genes: FABP5

270. (No4)
   4.6296e-05 prot_Q6P1M0 [extracellular] + pmet_HMR_0308 [extracellular] -> henicosanoic acid [cytosol]
   Genes: SLC27A4

271. (No5)
   4.6296e-05 prot_P51161 [extracellular] + pmet_HMR_0308 [extracellular] -> henicosanoic acid [cytosol]
   Genes: FABP6

272. (arm)
   lauric acid -> pmet_HMR_0187  (extracellular)
   Genes: SLC27A1 or SLC27A3 or FABP5 or SLC27A4 or FABP6

273. (No1)
   4.6296e-05 prot_Q6PCB7 [extracellular] + pmet_HMR_0187 [extracellular] -> lauric acid [cytosol]
   Genes: SLC27A1

274. (arm)
   ATP + H2O + lauric acid -> pmet_HMR_0190  (cytosol)
   Genes: CA9 or NAE1 or AP1G1 or CA13

275. (No1)
   6.6138e-11 prot_Q16790 [extracellular] + pmet_HMR_0190 [cytosol] -> ADP [cytosol] + lauric acid [extracellular] + Pi [cytosol]
   Genes: CA9

276. (No2)
   6.6138e-11 prot_Q13564 [extracellular] + pmet_HMR_0190 [cytosol] -> ADP [cytosol] + lauric acid [extracellular] + Pi [cytosol]
   Genes: NAE1

277. (No3)
   pmet_HMR_0190 [cytosol] + 6.6138e-11 prot_O43747 [extracellular] -> ADP [cytosol] + lauric acid [extracellular] + Pi [cytosol]
   Genes: AP1G1

278. (No4)
   6.6138e-11 prot_Q8N1Q1 [extracellular] + pmet_HMR_0190 [cytosol] -> ADP [cytosol] + lauric acid [extracellular] + Pi [cytosol]
   Genes: CA13

279. (No2)
   4.6296e-05 prot_Q5K4L6 [extracellular] + pmet_HMR_0187 [extracellular] -> lauric acid [cytosol]
   Genes: SLC27A3

280. (No3)
   4.6296e-05 prot_Q01469 [extracellular] + pmet_HMR_0187 [extracellular] -> lauric acid [cytosol]
   Genes: FABP5

281. (No4)
   4.6296e-05 prot_Q6P1M0 [extracellular] + pmet_HMR_0187 [extracellular] -> lauric acid [cytosol]
   Genes: SLC27A4

282. (No5)
   4.6296e-05 prot_P51161 [extracellular] + pmet_HMR_0187 [extracellular] -> lauric acid [cytosol]
   Genes: FABP6

283. (arm)
   lignocerate -> pmet_HMR_0330  (extracellular)
   Genes: SLC27A1 or SLC27A3 or FABP5 or SLC27A4 or FABP6

284. (No1)
   4.6296e-05 prot_Q6PCB7 [extracellular] + pmet_HMR_0330 [extracellular] -> lignocerate [cytosol]
   Genes: SLC27A1

285. (No2)
   4.6296e-05 prot_Q5K4L6 [extracellular] + pmet_HMR_0330 [extracellular] -> lignocerate [cytosol]
   Genes: SLC27A3

286. (No3)
   4.6296e-05 prot_Q01469 [extracellular] + pmet_HMR_0330 [extracellular] -> lignocerate [cytosol]
   Genes: FABP5

287. (No4)
   4.6296e-05 prot_Q6P1M0 [extracellular] + pmet_HMR_0330 [extracellular] -> lignocerate [cytosol]
   Genes: SLC27A4

288. (No5)
   4.6296e-05 prot_P51161 [extracellular] + pmet_HMR_0330 [extracellular] -> lignocerate [cytosol]
   Genes: FABP6

289. (arm)
   lignocerate + Na+ -> pmet_HMR_8946  (extracellular)
   Genes: SLC27A1 or SLC27A3 or SLC27A4

290. (No1)
   4.6296e-05 prot_Q6PCB7 [extracellular] + pmet_HMR_8946 [extracellular] -> lignocerate [cytosol] + Na+ [cytosol]
   Genes: SLC27A1

291. (No2)
   4.6296e-05 prot_Q5K4L6 [extracellular] + pmet_HMR_8946 [extracellular] -> lignocerate [cytosol] + Na+ [cytosol]
   Genes: SLC27A3

292. (No3)
   4.6296e-05 prot_Q6P1M0 [extracellular] + pmet_HMR_8946 [extracellular] -> lignocerate [cytosol] + Na+ [cytosol]
   Genes: SLC27A4

293. Lignocerate Transport by FATP (arm)
   ATP [cytosol] + CoA [cytosol] + lignocerate [extracellular] -> pmet_LGNCFATPtc [cytosol]
   Genes: SLC27A1 or SLC27A2

294. Lignocerate Transport by FATP (No1)
   4.6296e-05 prot_Q6PCB7 [extracellular] + pmet_LGNCFATPtc [cytosol] -> AMP [cytosol] + PPi [cytosol] + tetracosanoyl-CoA [cytosol]
   Genes: SLC27A1

295. HMR_3019
   tetracosanoyl-CoA [cytosol] -> tetracosanoyl-CoA [peroxisome]
   Genes: ABCD1

296. (reversible)
   tetracosanoyl-CoA [peroxisome] -> tetracosanoyl-CoA [cytosol]
   Genes: ABCD1

297. Lignocerate Transport by FATP (No2)
   0.0095785 prot_O14975 [extracellular] + pmet_LGNCFATPtc [cytosol] -> AMP [cytosol] + PPi [cytosol] + tetracosanoyl-CoA [cytosol]
   Genes: SLC27A2

298. (arm)
   linoleate -> pmet_HMR_0396  (extracellular)
   Genes: SLC27A1 or SLC27A3 or FABP5 or SLC27A4 or FABP6

299. (No1)
   4.6296e-05 prot_Q6PCB7 [extracellular] + pmet_HMR_0396 [extracellular] -> linoleate [cytosol]
   Genes: SLC27A1

300. (No2)
   4.6296e-05 prot_Q5K4L6 [extracellular] + pmet_HMR_0396 [extracellular] -> linoleate [cytosol]
   Genes: SLC27A3

301. (No3)
   4.6296e-05 prot_Q01469 [extracellular] + pmet_HMR_0396 [extracellular] -> linoleate [cytosol]
   Genes: FABP5

302. (No4)
   4.6296e-05 prot_Q6P1M0 [extracellular] + pmet_HMR_0396 [extracellular] -> linoleate [cytosol]
   Genes: SLC27A4

303. (No5)
   4.6296e-05 prot_P51161 [extracellular] + pmet_HMR_0396 [extracellular] -> linoleate [cytosol]
   Genes: FABP6

304. HMR 0019
   cholesterol-ester pool [extracellular] -> cholesterol-ester pool [lysosome]
   Genes: SCARB1

305. HMR_0440
   phytanic acid [extracellular] -> phytanic acid [cytosol]

306. HMR_1082
   leukotriene C4 [cytosol] -> leukotriene C4 [extracellular]
   Genes: ABCC1

307. HMR_3858
   D-lactate [extracellular] + H+ [extracellular] -> D-lactate [cytosol] + H+ [cytosol]
   Genes: SLC16A6 or SLC16A7 or SLC16A3 or SLC16A1

308. HMR_8513
   D-lactate [cytosol] + H+ [cytosol] -> D-lactate [mitochondria] + H+ [mitochondria]
   Genes: SLC16A1

309. (reversible)
   D-lactate [mitochondria] + H+ [mitochondria] -> D-lactate [cytosol] + H+ [cytosol]
   Genes: SLC16A1

310. HMR_4721
   Na+ [extracellular] + pantothenate [extracellular] -> Na+ [cytosol] + pantothenate [cytosol]
   Genes: SLC5A6

311. HMR_4873
   NH3 [cytosol] -> NH3 [extracellular]
   Genes: RHAG

312. HMR_4885
   H2O [cytosol] -> H2O [extracellular]
   Genes: AQP3 or AQP7B

313. HMR_4896
   O2 [cytosol] -> O2 [extracellular]

314. HMR_4911
   3 Na+ [extracellular] + 2 Pi [extracellular] -> 3 Na+ [cytosol] + 2 Pi [cytosol]
   Genes: SLC20A1 or SLC20A2

315. HMR_4912
   2 Na+ [extracellular] + Pi [extracellular] -> 2 Na+ [cytosol] + Pi [cytosol]
   Genes: SLC20A1 or SLC20A2

316. HMR_4919
   CO2 [cytosol] -> CO2 [extracellular]

317. HMR_4996
   glucosamine [extracellular] -> glucosamine [cytosol]
   Genes: SLC2A1

318. HMR_5021
   ascorbate [extracellular] + Na+ [extracellular] -> ascorbate [cytosol] + Na+ [cytosol]
   Genes: SLC23A2 or SLC23A1

319. HMR_5237
   LDL remnant [extracellular] -> LDL remnant [lysosome]

320. HMR_5246
   chylomicron remnant [extracellular] -> chylomicron remnant [lysosome]
   Genes: LDLR

321. HMR_5303
   ATP [cytosol] -> ATP [extracellular]

322. HMR_5328
   aspartate [extracellular] + Na+ [extracellular] -> aspartate [cytosol] + Na+ [cytosol]
   Genes: SLC25A20

323. (reversible)
   3-sulfinoalanine [mitochondria] + aspartate [cytosol] -> 3-sulfinoalanine [cytosol] + aspartate [mitochondria]
   Genes: SLC25A13 or SLC25A12

324. HMR_3863
   3-sulfinoalanine [cytosol] + aspartate [mitochondria] -> 3-sulfinoalanine [mitochondria] + aspartate [cytosol]
   Genes: SLC25A13 or SLC25A12

325. HMR 3864
   3-sulfinoalanine [mitochondria] + glutamate [cytosol] + H+ [inner mitochondria] -> 3-sulfinoalanine [cytosol] + glutamate [mitochondria] + H+ [mitochondria]
   Genes: SLC25A13 or SLC25A12

326. HMR_3825
   aspartate [mitochondria] + glutamate [cytosol] + H+ [inner mitochondria] -> aspartate [cytosol] + glutamate [mitochondria] + H+ [mitochondria]
   Genes: SLC25A13 or SLC25A12

327. HMR_5413
   H+ [extracellular] + Pi [extracellular] -> H+ [cytosol] + Pi [cytosol]
   Genes: SLC20A1 or SLC20A2

328. HMR_5430
   H+ [cytosol] + Na+ [extracellular] -> H+ [extracellular] + Na+ [cytosol]
   Genes: SLC9A1 or SLC9A5 or SLC9A9

329. HMR_5446
   ATP [cytosol] + H2O [cytosol] + urate [cytosol] -> ADP [cytosol] + Pi [cytosol] + urate [extracellular]
   Genes: ABCC4

330. HMR_5451
   2 Na+ [extracellular] + taurine [extracellular] -> 2 Na+ [cytosol] + taurine [cytosol]
   Genes: SLC6A6

331. HMR_4986
   taurine [cytosol] -> taurine [peroxisome]
   Genes: SLC6A6

332. (reversible)
   taurine [peroxisome] -> taurine [cytosol]
   Genes: SLC6A6

333. HMR_5452
   Na+ [cytosol] + taurine [cytosol] -> Na+ [peroxisome] + taurine [peroxisome]
   Genes: SLC6A6

334. (reversible)
   Na+ [peroxisome] + taurine [peroxisome] -> Na+ [cytosol] + taurine [cytosol]
   Genes: SLC6A6

335. HMR_5996
   citrate [extracellular] + 3 Na+ [extracellular] -> citrate [cytosol] + 3 Na+ [cytosol]
   Genes: SLC7A6

336. HMR_4972
   citrate [cytosol] + isocitrate [mitochondria] -> citrate [mitochondria] + isocitrate [cytosol]
   Genes: SLC25A1

337. HMR 4964
   citrate [mitochondria] + H+ [mitochondria] + malate [cytosol] -> citrate [cytosol] + H+ [cytosol] + malate [mitochondria]
   Genes: SLC25A1

338. HMR_6286
   AKG [mitochondria] + citrate [cytosol] + H+ [cytosol] -> AKG [cytosol] + citrate [mitochondria] + H+ [mitochondria]
   Genes: SLC25A1

339. HMR_6014
   AKG [cytosol] + pyruvate [extracellular] -> AKG [extracellular] + pyruvate [cytosol]
   Genes: SLC16A6 or SLC16A7 or SLC16A3 or SLC16A1

340. HMR_4933
   AKG [extracellular] + Na+ [extracellular] -> AKG [cytosol] + Na+ [cytosol]
   Genes: SLC25A19

341. HMR_6022
   acetate [extracellular] + AKG [cytosol] -> acetate [cytosol] + AKG [extracellular]
   Genes: SLC16A6 or SLC16A7 or SLC16A3 or SLC16A1

342. HMR_6001
   acetate [cytosol] + acetoacetate [extracellular] -> acetate [extracellular] + acetoacetate [cytosol]
   Genes: SLC16A6 or SLC16A7 or SLC16A3 or SLC16A1

343. HMR_4935
   acetate [extracellular] + H+ [extracellular] -> acetate [cytosol] + H+ [cytosol]
   Genes: SLC16A6 or SLC16A7 or SLC16A3 or SLC16A1

344. HMR_6015
   acetate [cytosol] + pyruvate [extracellular] -> acetate [extracellular] + pyruvate [cytosol]
   Genes: SLC16A6 or SLC16A7 or SLC16A3 or SLC16A1

345. HMR_6008
   2-hydroxybutyrate [cytosol] + acetate [extracellular] -> 2-hydroxybutyrate [extracellular] + acetate [cytosol]
   Genes: SLC16A6 or SLC16A7 or SLC16A3 or SLC16A1

346. HMR_6054
   (R)-3-hydroxybutanoate [cytosol] + 2-hydroxybutyrate [extracellular] -> (R)-3-hydroxybutanoate [extracellular] + 2-hydroxybutyrate [cytosol]
   Genes: SLC16A6 or SLC16A7 or SLC16A3 or SLC16A1

347. HMR_5018
   (R)-3-hydroxybutanoate [extracellular] + H+ [extracellular] -> (R)-3-hydroxybutanoate [cytosol] + H+ [cytosol]
   Genes: SLC16A6 or SLC16A7 or SLC16A3 or SLC16A1

348. HMR_6021
   (R)-3-hydroxybutanoate [cytosol] + pyruvate [extracellular] -> (R)-3-hydroxybutanoate [extracellular] + pyruvate [cytosol]
   Genes: SLC16A6 or SLC16A7 or SLC16A3 or SLC16A1

349. (reversible)
   (R)-3-hydroxybutanoate [extracellular] + pyruvate [cytosol] -> (R)-3-hydroxybutanoate [cytosol] + pyruvate [extracellular]
   Genes: SLC16A6 or SLC16A7 or SLC16A3 or SLC16A1

350. HMR_6029
   (R)-3-hydroxybutanoate [cytosol] + AKG [extracellular] -> (R)-3-hydroxybutanoate [extracellular] + AKG [cytosol]
   Genes: SLC16A6 or SLC16A7 or SLC16A3 or SLC16A1

351. (reversible)
   (R)-3-hydroxybutanoate [extracellular] + AKG [cytosol] -> (R)-3-hydroxybutanoate [cytosol] + AKG [extracellular]
   Genes: SLC16A6 or SLC16A7 or SLC16A3 or SLC16A1

352. HMR_6036
   (R)-3-hydroxybutanoate [cytosol] + acetate [extracellular] -> (R)-3-hydroxybutanoate [extracellular] + acetate [cytosol]
   Genes: SLC16A6 or SLC16A7 or SLC16A3 or SLC16A1

353. (reversible)
   (R)-3-hydroxybutanoate [extracellular] + acetate [cytosol] -> (R)-3-hydroxybutanoate [cytosol] + acetate [extracellular]
   Genes: SLC16A6 or SLC16A7 or SLC16A3 or SLC16A1

354. HMR_6041
   (R)-3-hydroxybutanoate [cytosol] + formate [extracellular] -> (R)-3-hydroxybutanoate [extracellular] + formate [cytosol]
   Genes: SLC16A6 or SLC16A7 or SLC16A3 or SLC16A1

355. (reversible)
   (R)-3-hydroxybutanoate [extracellular] + formate [cytosol] -> (R)-3-hydroxybutanoate [cytosol] + formate [extracellular]
   Genes: SLC16A6 or SLC16A7 or SLC16A3 or SLC16A1

356. HMR_6045
   (R)-3-hydroxybutanoate [cytosol] + propanoate [extracellular] -> (R)-3-hydroxybutanoate [extracellular] + propanoate [cytosol]
   Genes: SLC16A6 or SLC16A7 or SLC16A3 or SLC16A1

357. (reversible)
   (R)-3-hydroxybutanoate [extracellular] + propanoate [cytosol] -> (R)-3-hydroxybutanoate [cytosol] + propanoate [extracellular]
   Genes: SLC16A6 or SLC16A7 or SLC16A3 or SLC16A1

358. HMR_6047
   (R)-3-hydroxybutanoate [cytosol] + acetoacetate [extracellular] -> (R)-3-hydroxybutanoate [extracellular] + acetoacetate [cytosol]
   Genes: SLC16A6 or SLC16A7 or SLC16A3 or SLC16A1

359. (reversible)
   (R)-3-hydroxybutanoate [extracellular] + acetoacetate [cytosol] -> (R)-3-hydroxybutanoate [cytosol] + acetoacetate [extracellular]
   Genes: SLC16A6 or SLC16A7 or SLC16A3 or SLC16A1

360. HMR_6050
   (R)-3-hydroxybutanoate [cytosol] + L-lactate [extracellular] -> (R)-3-hydroxybutanoate [extracellular] + L-lactate [cytosol]
   Genes: SLC16A6 or SLC16A7 or SLC16A3 or SLC16A1

361. (reversible)
   (R)-3-hydroxybutanoate [extracellular] + L-lactate [cytosol] -> (R)-3-hydroxybutanoate [cytosol] + L-lactate [extracellular]
   Genes: SLC16A6 or SLC16A7 or SLC16A3 or SLC16A1

362. HMR_6052
   (R)-3-hydroxybutanoate [cytosol] + butyrate [extracellular] -> (R)-3-hydroxybutanoate [extracellular] + butyrate [cytosol]
   Genes: SLC16A6 or SLC16A7 or SLC16A3 or SLC16A1

363. (reversible)
   (R)-3-hydroxybutanoate [extracellular] + butyrate [cytosol] -> (R)-3-hydroxybutanoate [cytosol] + butyrate [extracellular]
   Genes: SLC16A6 or SLC16A7 or SLC16A3 or SLC16A1

364. HMR_6053
   (R)-3-hydroxybutanoate [cytosol] + retinoate [extracellular] -> (R)-3-hydroxybutanoate [extracellular] + retinoate [cytosol]
   Genes: SLC16A6 or SLC16A7 or SLC16A3 or SLC16A1

365. (reversible)
   (R)-3-hydroxybutanoate [extracellular] + retinoate [cytosol] -> (R)-3-hydroxybutanoate [cytosol] + retinoate [extracellular]
   Genes: SLC16A6 or SLC16A7 or SLC16A3 or SLC16A1

366. HMR_5016
   (R)-3-hydroxybutanoate [cytosol] + H+ [cytosol] -> (R)-3-hydroxybutanoate [mitochondria] + H+ [mitochondria]
   Genes: SLC16A1

367. HMR_6005
   acetoacetate [cytosol] + retinoate [extracellular] -> acetoacetate [extracellular] + retinoate [cytosol]
   Genes: SLC16A6 or SLC16A7 or SLC16A3 or SLC16A1

368. HMR_4976
   acetoacetate [extracellular] + H+ [extracellular] -> acetoacetate [cytosol] + H+ [cytosol]
   Genes: SLC16A6 or SLC16A7 or SLC16A3 or SLC16A1

369. HMR_6000
   acetoacetate [cytosol] + pyruvate [extracellular] -> acetoacetate [extracellular] + pyruvate [cytosol]
   Genes: SLC16A6 or SLC16A7 or SLC16A3 or SLC16A1

370. HMR_6004
   acetoacetate [extracellular] + L-lactate [cytosol] -> acetoacetate [cytosol] + L-lactate [extracellular]
   Genes: SLC16A6 or SLC16A7 or SLC16A3 or SLC16A1

371. HMR_6002
   acetoacetate [cytosol] + formate [extracellular] -> acetoacetate [extracellular] + formate [cytosol]
   Genes: SLC16A6 or SLC16A7 or SLC16A3 or SLC16A1

372. HMR_6006
   2-hydroxybutyrate [cytosol] + acetoacetate [extracellular] -> 2-hydroxybutyrate [extracellular] + acetoacetate [cytosol]
   Genes: SLC16A6 or SLC16A7 or SLC16A3 or SLC16A1

373. HMR_8075
   2-hydroxybutyrate [extracellular] + H+ [extracellular] -> 2-hydroxybutyrate [cytosol] + H+ [cytosol]
   Genes: SLC16A7 or SLC16A3 or SLC16A1

374. HMR_6007
   2-hydroxybutyrate [cytosol] + pyruvate [extracellular] -> 2-hydroxybutyrate [extracellular] + pyruvate [cytosol]
   Genes: SLC16A6 or SLC16A7 or SLC16A3 or SLC16A1

375. (reversible)
   2-hydroxybutyrate [extracellular] + acetoacetate [cytosol] -> 2-hydroxybutyrate [cytosol] + acetoacetate [extracellular]
   Genes: SLC16A6 or SLC16A7 or SLC16A3 or SLC16A1

376. HMR_6009
   2-hydroxybutyrate [cytosol] + formate [extracellular] -> 2-hydroxybutyrate [extracellular] + formate [cytosol]
   Genes: SLC16A6 or SLC16A7 or SLC16A3 or SLC16A1

377. (reversible)
   2-hydroxybutyrate [extracellular] + pyruvate [cytosol] -> 2-hydroxybutyrate [cytosol] + pyruvate [extracellular]
   Genes: SLC16A6 or SLC16A7 or SLC16A3 or SLC16A1

378. HMR_6010
   2-hydroxybutyrate [cytosol] + propanoate [extracellular] -> 2-hydroxybutyrate [extracellular] + propanoate [cytosol]
   Genes: SLC16A6 or SLC16A7 or SLC16A3 or SLC16A1

379. (reversible)
   2-hydroxybutyrate [extracellular] + acetate [cytosol] -> 2-hydroxybutyrate [cytosol] + acetate [extracellular]
   Genes: SLC16A6 or SLC16A7 or SLC16A3 or SLC16A1

380. HMR_6011
   2-hydroxybutyrate [cytosol] + L-lactate [extracellular] -> 2-hydroxybutyrate [extracellular] + L-lactate [cytosol]
   Genes: SLC16A6 or SLC16A7 or SLC16A3 or SLC16A1

381. (reversible)
   2-hydroxybutyrate [extracellular] + formate [cytosol] -> 2-hydroxybutyrate [cytosol] + formate [extracellular]
   Genes: SLC16A6 or SLC16A7 or SLC16A3 or SLC16A1

382. HMR_6012
   2-hydroxybutyrate [cytosol] + butyrate [extracellular] -> 2-hydroxybutyrate [extracellular] + butyrate [cytosol]
   Genes: SLC16A6 or SLC16A7 or SLC16A3 or SLC16A1

383. (reversible)
   2-hydroxybutyrate [extracellular] + propanoate [cytosol] -> 2-hydroxybutyrate [cytosol] + propanoate [extracellular]
   Genes: SLC16A6 or SLC16A7 or SLC16A3 or SLC16A1

384. HMR_6013
   2-hydroxybutyrate [cytosol] + retinoate [extracellular] -> 2-hydroxybutyrate [extracellular] + retinoate [cytosol]
   Genes: SLC16A6 or SLC16A7 or SLC16A3 or SLC16A1

385. (reversible)
   2-hydroxybutyrate [extracellular] + L-lactate [cytosol] -> 2-hydroxybutyrate [cytosol] + L-lactate [extracellular]
   Genes: SLC16A6 or SLC16A7 or SLC16A3 or SLC16A1

386. HMR_6030
   2-hydroxybutyrate [cytosol] + AKG [extracellular] -> 2-hydroxybutyrate [extracellular] + AKG [cytosol]
   Genes: SLC16A6 or SLC16A7 or SLC16A3 or SLC16A1

387. (reversible)
   2-hydroxybutyrate [extracellular] + butyrate [cytosol] -> 2-hydroxybutyrate [cytosol] + butyrate [extracellular]
   Genes: SLC16A6 or SLC16A7 or SLC16A3 or SLC16A1

388. (reversible)
   (R)-3-hydroxybutanoate [extracellular] + 2-hydroxybutyrate [cytosol] -> (R)-3-hydroxybutanoate [cytosol] + 2-hydroxybutyrate [extracellular]
   Genes: SLC16A6 or SLC16A7 or SLC16A3 or SLC16A1

389. (reversible)
   2-hydroxybutyrate [extracellular] + retinoate [cytosol] -> 2-hydroxybutyrate [cytosol] + retinoate [extracellular]
   Genes: SLC16A6 or SLC16A7 or SLC16A3 or SLC16A1

390. HMR_6020
   pyruvate [cytosol] + retinoate [extracellular] -> pyruvate [extracellular] + retinoate [cytosol]
   Genes: SLC16A6 or SLC16A7 or SLC16A3 or SLC16A1

391. HMR_4928
   H+ [extracellular] + pyruvate [extracellular] -> H+ [cytosol] + pyruvate [cytosol]
   Genes: SLC16A6 or SLC16A7 or SLC16A3 or SLC16A1

392. HMR_4926
   H+ [cytosol] + pyruvate [cytosol] -> H+ [mitochondria] + pyruvate [mitochondria]
   Genes: MPC1 or MPC2

393. HMR_4930
   H+ [cytosol] + pyruvate [cytosol] -> H+ [peroxisome] + pyruvate [peroxisome]
   Genes: SLC16A6 or SLC16A7 or SLC16A3 or SLC16A1

394. (reversible)
   H+ [peroxisome] + pyruvate [peroxisome] -> H+ [cytosol] + pyruvate [cytosol]
   Genes: SLC16A6 or SLC16A7 or SLC16A3 or SLC16A1

395. (reversible)
   acetoacetate [extracellular] + pyruvate [cytosol] -> acetoacetate [cytosol] + pyruvate [extracellular]
   Genes: SLC16A6 or SLC16A7 or SLC16A3 or SLC16A1

396. HMR_6003
   acetoacetate [cytosol] + propanoate [extracellular] -> acetoacetate [extracellular] + propanoate [cytosol]
   Genes: SLC16A6 or SLC16A7 or SLC16A3 or SLC16A1

397. HMR_6025
   acetoacetate [extracellular] + AKG [cytosol] -> acetoacetate [cytosol] + AKG [extracellular]
   Genes: SLC16A6 or SLC16A7 or SLC16A3 or SLC16A1

398. HMR_6046
   acetoacetate [cytosol] + butyrate [extracellular] -> acetoacetate [extracellular] + butyrate [cytosol]
   Genes: SLC16A6 or SLC16A7 or SLC16A3 or SLC16A1

399. (reversible)
   acetoacetate [extracellular] + formate [cytosol] -> acetoacetate [cytosol] + formate [extracellular]
   Genes: SLC16A6 or SLC16A7 or SLC16A3 or SLC16A1

400. HMR_4977
   acetoacetate [cytosol] + H+ [cytosol] -> acetoacetate [mitochondria] + H+ [mitochondria]
   Genes: SLC16A1

401. (reversible)
   acetate [extracellular] + acetoacetate [cytosol] -> acetate [cytosol] + acetoacetate [extracellular]
   Genes: SLC16A6 or SLC16A7 or SLC16A3 or SLC16A1

402. HMR_6031
   acetate [cytosol] + formate [extracellular] -> acetate [extracellular] + formate [cytosol]
   Genes: SLC16A6 or SLC16A7 or SLC16A3 or SLC16A1

403. HMR_6033
   acetate [extracellular] + L-lactate [cytosol] -> acetate [cytosol] + L-lactate [extracellular]
   Genes: SLC16A6 or SLC16A7 or SLC16A3 or SLC16A1

404. HMR_6032
   acetate [cytosol] + propanoate [extracellular] -> acetate [extracellular] + propanoate [cytosol]
   Genes: SLC16A6 or SLC16A7 or SLC16A3 or SLC16A1

405. (reversible)
   acetate [extracellular] + pyruvate [cytosol] -> acetate [cytosol] + pyruvate [extracellular]
   Genes: SLC16A6 or SLC16A7 or SLC16A3 or SLC16A1

406. HMR_6034
   acetate [cytosol] + butyrate [extracellular] -> acetate [extracellular] + butyrate [cytosol]
   Genes: SLC16A6 or SLC16A7 or SLC16A3 or SLC16A1

407. (reversible)
   acetate [extracellular] + formate [cytosol] -> acetate [cytosol] + formate [extracellular]
   Genes: SLC16A6 or SLC16A7 or SLC16A3 or SLC16A1

408. HMR_6035
   acetate [cytosol] + retinoate [extracellular] -> acetate [extracellular] + retinoate [cytosol]
   Genes: SLC16A6 or SLC16A7 or SLC16A3 or SLC16A1

409. (reversible)
   acetate [extracellular] + propanoate [cytosol] -> acetate [cytosol] + propanoate [extracellular]
   Genes: SLC16A6 or SLC16A7 or SLC16A3 or SLC16A1

410. HMR_8496
   acetate [cytosol] -> acetate [Golgi apparatus]
   Genes: SLC16A9

411. (reversible)
   acetate [Golgi apparatus] -> acetate [cytosol]
   Genes: SLC16A9

412. (reversible)
   acetate [cytosol] + AKG [extracellular] -> acetate [extracellular] + AKG [cytosol]
   Genes: SLC16A6 or SLC16A7 or SLC16A3 or SLC16A1

413. (reversible)
   acetate [extracellular] + butyrate [cytosol] -> acetate [cytosol] + butyrate [extracellular]
   Genes: SLC16A6 or SLC16A7 or SLC16A3 or SLC16A1

414. (reversible)
   acetate [cytosol] + L-lactate [extracellular] -> acetate [extracellular] + L-lactate [cytosol]
   Genes: SLC16A6 or SLC16A7 or SLC16A3 or SLC16A1

415. (reversible)
   acetate [extracellular] + retinoate [cytosol] -> acetate [cytosol] + retinoate [extracellular]
   Genes: SLC16A6 or SLC16A7 or SLC16A3 or SLC16A1

416. HMR_6028
   AKG [cytosol] + retinoate [extracellular] -> AKG [extracellular] + retinoate [cytosol]
   Genes: SLC16A6 or SLC16A7 or SLC16A3 or SLC16A1

417. Transport of 2-Oxoadipate by Alpha-Ketoglutarate Antiport, EC 3.1.1.4
   2-oxoadipate [cytosol] + AKG [extracellular] -> AKG [cytosol] + 2-oxoadipate [extracellular]

418. Transport of 2-Oxoadipate by Alpha-Ketoglutarate Antiport (reversible), EC 3.1.1.4
   AKG [cytosol] + 2-oxoadipate [extracellular] -> 2-oxoadipate [cytosol] + AKG [extracellular]

419. HMR_4237
   2-oxoadipate [cytosol] + AKG [mitochondria] -> 2-oxoadipate [mitochondria] + AKG [cytosol]
   Genes: SLC25A21

420. (reversible)
   2-oxoadipate [mitochondria] + AKG [cytosol] -> 2-oxoadipate [cytosol] + AKG [mitochondria]
   Genes: SLC25A21

421. HMR_6289
   AKG [mitochondria] + H+ [cytosol] + isocitrate [cytosol] -> AKG [cytosol] + H+ [mitochondria] + isocitrate [mitochondria]
   Genes: SLC25A1

422. HMR_6023
   AKG [cytosol] + formate [extracellular] -> AKG [extracellular] + formate [cytosol]
   Genes: SLC16A6 or SLC16A7 or SLC16A3 or SLC16A1

423. (reversible)
   AKG [extracellular] + pyruvate [cytosol] -> AKG [cytosol] + pyruvate [extracellular]
   Genes: SLC16A6 or SLC16A7 or SLC16A3 or SLC16A1

424. HMR_6024
   AKG [cytosol] + propanoate [extracellular] -> AKG [extracellular] + propanoate [cytosol]
   Genes: SLC16A6 or SLC16A7 or SLC16A3 or SLC16A1

425. (reversible)
   AKG [extracellular] + formate [cytosol] -> AKG [cytosol] + formate [extracellular]
   Genes: SLC16A6 or SLC16A7 or SLC16A3 or SLC16A1

426. HMR_6026
   AKG [cytosol] + L-lactate [extracellular] -> AKG [extracellular] + L-lactate [cytosol]
   Genes: SLC16A6 or SLC16A7 or SLC16A3 or SLC16A1

427. (reversible)
   AKG [extracellular] + propanoate [cytosol] -> AKG [cytosol] + propanoate [extracellular]
   Genes: SLC16A6 or SLC16A7 or SLC16A3 or SLC16A1

428. HMR_6027
   AKG [cytosol] + butyrate [extracellular] -> AKG [extracellular] + butyrate [cytosol]
   Genes: SLC16A6 or SLC16A7 or SLC16A3 or SLC16A1

429. (reversible)
   acetoacetate [cytosol] + AKG [extracellular] -> acetoacetate [extracellular] + AKG [cytosol]
   Genes: SLC16A6 or SLC16A7 or SLC16A3 or SLC16A1

430. (reversible)
   acetoacetate [extracellular] + propanoate [cytosol] -> acetoacetate [cytosol] + propanoate [extracellular]
   Genes: SLC16A6 or SLC16A7 or SLC16A3 or SLC16A1

431. (reversible)
   acetoacetate [cytosol] + L-lactate [extracellular] -> acetoacetate [extracellular] + L-lactate [cytosol]
   Genes: SLC16A6 or SLC16A7 or SLC16A3 or SLC16A1

432. (reversible)
   acetoacetate [extracellular] + retinoate [cytosol] -> acetoacetate [cytosol] + retinoate [extracellular]
   Genes: SLC16A6 or SLC16A7 or SLC16A3 or SLC16A1

433. HMR_6040
   formate [cytosol] + retinoate [extracellular] -> formate [extracellular] + retinoate [cytosol]
   Genes: SLC16A6 or SLC16A7 or SLC16A3 or SLC16A1

434. HMR_6038
   formate [extracellular] + L-lactate [cytosol] -> formate [cytosol] + L-lactate [extracellular]
   Genes: SLC16A6 or SLC16A7 or SLC16A3 or SLC16A1

435. HMR_6016
   formate [cytosol] + pyruvate [extracellular] -> formate [extracellular] + pyruvate [cytosol]
   Genes: SLC16A6 or SLC16A7 or SLC16A3 or SLC16A1

436. HMR_6039
   butyrate [cytosol] + formate [extracellular] -> butyrate [extracellular] + formate [cytosol]
   Genes: SLC16A6 or SLC16A7 or SLC16A3 or SLC16A1

437. HMR_6048
   butyrate [extracellular] + L-lactate [cytosol] -> butyrate [cytosol] + L-lactate [extracellular]
   Genes: SLC16A6 or SLC16A7 or SLC16A3 or SLC16A1

438. HMR_6019
   butyrate [cytosol] + pyruvate [extracellular] -> butyrate [extracellular] + pyruvate [cytosol]
   Genes: SLC16A6 or SLC16A7 or SLC16A3 or SLC16A1

439. Butyrate Transport via Proton Symport, Reversible
   butyrate [extracellular] + H+ [extracellular] -> butyrate [cytosol] + H+ [cytosol]
   Genes: SLC16A1

440. HMR_6043
   butyrate [cytosol] + propanoate [extracellular] -> butyrate [extracellular] + propanoate [cytosol]
   Genes: SLC16A6 or SLC16A7 or SLC16A3 or SLC16A1

441. (reversible)
   butyrate [extracellular] + pyruvate [cytosol] -> butyrate [cytosol] + pyruvate [extracellular]
   Genes: SLC16A6 or SLC16A7 or SLC16A3 or SLC16A1

442. HMR_6051
   butyrate [cytosol] + retinoate [extracellular] -> butyrate [extracellular] + retinoate [cytosol]
   Genes: SLC16A6 or SLC16A7 or SLC16A3 or SLC16A1

443. (reversible)
   butyrate [extracellular] + formate [cytosol] -> butyrate [cytosol] + formate [extracellular]
   Genes: SLC16A6 or SLC16A7 or SLC16A3 or SLC16A1

444. Butyrate Mitochondrial Transport via Proton Symport, Reversible
   butyrate [cytosol] + H+ [cytosol] -> H+ [mitochondria] + butyrate [mitochondria]
   Genes: SLC16A1

445. Butyrate Mitochondrial Transport via Proton Symport, Reversible (reversible)
   H+ [mitochondria] + butyrate [mitochondria] -> butyrate [cytosol] + H+ [cytosol]
   Genes: SLC16A1

446. (reversible)
   AKG [extracellular] + butyrate [cytosol] -> AKG [cytosol] + butyrate [extracellular]
   Genes: SLC16A6 or SLC16A7 or SLC16A3 or SLC16A1

447. HMR_4851
   AKG [cytosol] + succinate [mitochondria] -> AKG [mitochondria] + succinate [cytosol]
   Genes: SLC25A10

448. HMR_6293
   AKG [mitochondria] + cis-aconitate [cytosol] + H+ [cytosol] -> AKG [cytosol] + cis-aconitate [mitochondria] + H+ [mitochondria]
   Genes: SLC25A1

449. HMR_4852
   AKG [cytosol] + malate [mitochondria] -> AKG [mitochondria] + malate [cytosol]
   Genes: SLC25A11

450. (reversible)
   AKG [mitochondria] + succinate [cytosol] -> AKG [cytosol] + succinate [mitochondria]
   Genes: SLC25A10

451. HMR_6330
   AKG [cytosol] + Pi [mitochondria] -> AKG [mitochondria] + Pi [cytosol]
   Genes: SLC25A10

452. (reversible)
   AKG [mitochondria] + malate [cytosol] -> AKG [cytosol] + malate [mitochondria]
   Genes: SLC25A11

453. HMR_6391
   AKG [cytosol] + GSH [mitochondria] -> AKG [mitochondria] + GSH [cytosol]
   Genes: SLC25A11

454. (reversible)
   AKG [mitochondria] + Pi [cytosol] -> AKG [cytosol] + Pi [mitochondria]
   Genes: SLC25A10

455. HMR_0713
   AKG [cytosol] + isocitrate [peroxisome] -> AKG [peroxisome] + isocitrate [cytosol]
   Genes: HIF1A

456. HMR_6290
   H+ [cytosol] + isocitrate [cytosol] + succinate [mitochondria] -> H+ [mitochondria] + isocitrate [mitochondria] + succinate [cytosol]
   Genes: SLC25A1

457. HMR_6277
   cis-aconitate [cytosol] + isocitrate [mitochondria] -> cis-aconitate [mitochondria] + isocitrate [cytosol]
   Genes: SLC25A1

458. HMR_6298
   cis-aconitate [mitochondria] + PEP [cytosol] -> cis-aconitate [cytosol] + PEP [mitochondria]
   Genes: SLC25A1

459. HMR_6276
   cis-aconitate [cytosol] + citrate [mitochondria] -> cis-aconitate [mitochondria] + citrate [cytosol]
   Genes: SLC25A1

460. Mitochondrial Carrier (Mc) Tcdb:2.A.29.7.2
   AKG [cytosol] + cis-aconitate [mitochondria] -> AKG [mitochondria] + cis-aconitate [cytosol]
   Genes: SLC25A1

461. (reversible)
   AKG [mitochondria] + GSH [cytosol] -> AKG [cytosol] + GSH [mitochondria]
   Genes: SLC25A11

462. Mitochondrial Carrier (Mc) Tcdb:2.A.29.7.2
   AKG [cytosol] + isocitrate [mitochondria] -> AKG [mitochondria] + isocitrate [cytosol]
   Genes: SLC25A1

463. Mitochondrial Carrier (Mc) Tcdb:2.A.29.7.2 (reversible)
   AKG [mitochondria] + isocitrate [cytosol] -> AKG [cytosol] + isocitrate [mitochondria]
   Genes: SLC25A1

464. Mitochondrial Carrier (Mc) Tcdb:2.A.29.7.2
   AKG [cytosol] + citrate [mitochondria] -> AKG [mitochondria] + citrate [cytosol]
   Genes: SLC25A1

465. Mitochondrial Carrier (Mc) Tcdb:2.A.29.7.2 (reversible)
   AKG [mitochondria] + citrate [cytosol] -> AKG [cytosol] + citrate [mitochondria]
   Genes: SLC25A1

466. Transport by Oat1/Oat3 into Extracellular Space
   AKG [cytosol] + 5-hydroxytryptophol [extracellular] -> 5-hydroxytryptophol [cytosol] + AKG [extracellular]
   Genes: SLC22A8

467. Transport by Oat1/Oat3 into Extracellular Space (reversible)
   5-hydroxytryptophol [cytosol] + AKG [extracellular] -> AKG [cytosol] + 5-hydroxytryptophol [extracellular]
   Genes: SLC22A8

468. (reversible)
   2-hydroxybutyrate [extracellular] + AKG [cytosol] -> 2-hydroxybutyrate [cytosol] + AKG [extracellular]
   Genes: SLC16A6 or SLC16A7 or SLC16A3 or SLC16A1

469. (reversible)
   AKG [extracellular] + L-lactate [cytosol] -> AKG [cytosol] + L-lactate [extracellular]
   Genes: SLC16A6 or SLC16A7 or SLC16A3 or SLC16A1

470. HMR_5998
   H+ [extracellular] + L-lactate [extracellular] -> H+ [cytosol] + L-lactate [cytosol]
   Genes: SLC16A6 or SLC16A7 or SLC16A3 or SLC16A1

471. HMR_6018
   L-lactate [cytosol] + pyruvate [extracellular] -> L-lactate [extracellular] + pyruvate [cytosol]
   Genes: SLC16A6 or SLC16A7 or SLC16A3 or SLC16A1

472. (reversible)
   L-lactate [extracellular] + pyruvate [cytosol] -> L-lactate [cytosol] + pyruvate [extracellular]
   Genes: SLC16A6 or SLC16A7 or SLC16A3 or SLC16A1

473. HMR_6042
   L-lactate [cytosol] + propanoate [extracellular] -> L-lactate [extracellular] + propanoate [cytosol]
   Genes: SLC16A6 or SLC16A7 or SLC16A3 or SLC16A1

474. (reversible)
   formate [cytosol] + L-lactate [extracellular] -> formate [extracellular] + L-lactate [cytosol]
   Genes: SLC16A6 or SLC16A7 or SLC16A3 or SLC16A1

475. (reversible)
   formate [extracellular] + pyruvate [cytosol] -> formate [cytosol] + pyruvate [extracellular]
   Genes: SLC16A6 or SLC16A7 or SLC16A3 or SLC16A1

476. HMR_6037
   formate [cytosol] + propanoate [extracellular] -> formate [extracellular] + propanoate [cytosol]
   Genes: SLC16A6 or SLC16A7 or SLC16A3 or SLC16A1

477. (reversible)
   formate [extracellular] + propanoate [cytosol] -> formate [cytosol] + propanoate [extracellular]
   Genes: SLC16A6 or SLC16A7 or SLC16A3 or SLC16A1

478. HMR_8670
   2 chloride [extracellular] + formate [cytosol] -> 2 chloride [cytosol] + formate [extracellular]
   Genes: SLC26A6

479. HMR_5990
   chloride [cytosol] + K+ [cytosol] -> chloride [extracellular] + K+ [extracellular]
   Genes: SLC12A7 or SLC12A4 or SLC12A6

480. HMR_4956
   2 chloride [extracellular] + K+ [extracellular] + Na+ [extracellular] -> 2 chloride [cytosol] + K+ [cytosol] + Na+ [cytosol]
   Genes: SLC12A2

481. HMR_5454
   chloride [extracellular] + 2 Na+ [extracellular] + taurine [extracellular] -> chloride [cytosol] + 2 Na+ [cytosol] + taurine [cytosol]
   Genes: SLC6A6

482. HMR_5455
   chloride [extracellular] + glycine [extracellular] + 2 Na+ [extracellular] -> chloride [cytosol] + glycine [cytosol] + 2 Na+ [cytosol]
   Genes: SLC6A9 or SLC6A14

483. HMR_5460
   glycine [cytosol] + serine [extracellular] -> glycine [extracellular] + serine [cytosol]
   Genes: SLC7A5 or SLC3A2

484. HMR_5076
   glycine [extracellular] -> glycine [cytosol]
   Genes: (SLC7A8 and SLC3A2) or SLC7A5 or SLC36A1 or SLC7A1 or SLC43A1 or SLC7A7 or SLC43A2

485. HMR_5461
   glycine [cytosol] + methionine [extracellular] -> glycine [extracellular] + methionine [cytosol]
   Genes: SLC7A5

486. HMR_5320
   glycine [extracellular] + Na+ [extracellular] -> glycine [cytosol] + Na+ [cytosol]
   Genes: SLC38A1 or SLC38A2 or SLC6A14

487. HMR_5462
   glycine [cytosol] + tryptophan [extracellular] -> glycine [extracellular] + tryptophan [cytosol]
   Genes: SLC7A5

488. HMR_5458
   alanine [cytosol] + glycine [extracellular] -> alanine [extracellular] + glycine [cytosol]
   Genes: SLC7A5 or SLC3A2

489. HMR_5077
   alanine [extracellular] -> alanine [cytosol]
   Genes: (SLC7A8 and SLC3A2) or SLC7A5 or SLC36A1 or SLC7A1 or SLC43A1 or SLC7A7 or SLC43A2

490. HMR_5473
   alanine [cytosol] + glutamine [extracellular] -> alanine [extracellular] + glutamine [cytosol]
   Genes: SLC7A5 or SLC3A2

491. HMR_5305
   alanine [extracellular] + Na+ [extracellular] -> alanine [cytosol] + Na+ [cytosol]
   Genes: SLC6A15 or SLC1A5 or SLC38A1 or SLC1A4 or SLC38A2 or SLC7A1 or SLC6A14

492. HMR_5474
   alanine [cytosol] + serine [extracellular] -> alanine [extracellular] + serine [cytosol]
   Genes: SLC7A5

493. HMR_5307
   alanine [extracellular] + H+ [cytosol] + 2 Na+ [extracellular] -> alanine [cytosol] + H+ [extracellular] + 2 Na+ [cytosol]
   Genes: SLC38A5

494. HMR_5475
   alanine [cytosol] + methionine [extracellular] -> alanine [extracellular] + methionine [cytosol]
   Genes: SLC7A5

495. HMR_5602
   alanine [extracellular] + glycine [cytosol] + Na+ [extracellular] -> alanine [cytosol] + glycine [extracellular] + Na+ [cytosol]
   Genes: SLC7A6 or SLC7A5

496. HMR_5476
   alanine [cytosol] + tryptophan [extracellular] -> alanine [extracellular] + tryptophan [cytosol]
   Genes: SLC7A5

497. HMR_5603
   alanine [extracellular] + glutamine [cytosol] + Na+ [extracellular] -> alanine [cytosol] + glutamine [extracellular] + Na+ [cytosol]
   Genes: SLC7A6 or SLC1A5

498. HMR_5477
   alanine [cytosol] + phenylalanine [extracellular] -> alanine [extracellular] + phenylalanine [cytosol]
   Genes: SLC7A5

499. HMR_5604
   alanine [extracellular] + Na+ [extracellular] + serine [cytosol] -> alanine [cytosol] + Na+ [cytosol] + serine [extracellular]
   Genes: SLC7A6 or SLC1A5 or SLC1A4

500. HMR_5478
   alanine [cytosol] + tyrosine [extracellular] -> alanine [extracellular] + tyrosine [cytosol]
   Genes: SLC7A5

501. HMR_5605
   alanine [extracellular] + methionine [cytosol] + Na+ [extracellular] -> alanine [cytosol] + methionine [extracellular] + Na+ [cytosol]
   Genes: SLC7A6 or SLC7A5

502. HMR_5479
   alanine [cytosol] + cysteine [extracellular] -> alanine [extracellular] + cysteine [cytosol]
   Genes: SLC7A5

503. HMR_5606
   alanine [extracellular] + Na+ [extracellular] + tryptophan [cytosol] -> alanine [cytosol] + Na+ [cytosol] + tryptophan [extracellular]
   Genes: SLC7A6 or SLC7A5

504. HMR_5480
   alanine [cytosol] + leucine [extracellular] -> alanine [extracellular] + leucine [cytosol]
   Genes: SLC7A5

505. HMR_5607
   alanine [extracellular] + Na+ [extracellular] + phenylalanine [cytosol] -> alanine [cytosol] + Na+ [cytosol] + phenylalanine [extracellular]
   Genes: SLC7A6 or SLC7A5

506. HMR_5481
   alanine [cytosol] + proline [extracellular] -> alanine [extracellular] + proline [cytosol]
   Genes: SLC7A5

507. HMR_5608
   alanine [extracellular] + Na+ [extracellular] + tyrosine [cytosol] -> alanine [cytosol] + Na+ [cytosol] + tyrosine [extracellular]
   Genes: SLC7A6 or SLC7A5

508. HMR_5482
   alanine [cytosol] + asparagine [extracellular] -> alanine [extracellular] + asparagine [cytosol]
   Genes: SLC7A5

509. HMR_5609
   alanine [extracellular] + cysteine [cytosol] + Na+ [extracellular] -> alanine [cytosol] + cysteine [extracellular] + Na+ [cytosol]
   Genes: SLC7A6 or SLC1A5 or SLC1A4

510. HMR_5483
   alanine [cytosol] + valine [extracellular] -> alanine [extracellular] + valine [cytosol]
   Genes: SLC7A5

511. HMR_5610
   alanine [extracellular] + leucine [cytosol] + Na+ [extracellular] -> alanine [cytosol] + leucine [extracellular] + Na+ [cytosol]
   Genes: SLC7A6 or SLC7A5

512. HMR_5484
   alanine [cytosol] + threonine [extracellular] -> alanine [extracellular] + threonine [cytosol]
   Genes: SLC7A5

513. HMR_5611
   alanine [extracellular] + Na+ [extracellular] + proline [cytosol] -> alanine [cytosol] + Na+ [cytosol] + proline [extracellular]
   Genes: SLC7A6 or SLC7A5

514. HMR_5485
   alanine [cytosol] + homoserine [extracellular] -> alanine [extracellular] + homoserine [cytosol]
   Genes: SLC7A5

Subsystem: Transport reactions